Microbial metabolism in diverse environments - Sinorhizobium fredii USDA 257 (part 2 of 3)
KEGG pathway sfd01120
Organism: Sinorhizobium fredii USDA 257 (Prokaryotes > Bacteria > Alphaproteobacteria > Sinorhizobium)
The steps and any description are KEGG's general ones. This genome's genes are matched to them by orthology.

Further reactions
  (S)-3-Hydroxybutanoyl-CoA <=> Acetoacetyl-CoA. (S)-3-Hydroxybutanoyl-CoA + NAD+ <=> Acetoacetyl-CoA + NADH + H+ (R01975, EC 1.1.1.35). Catalysed by 3-hydroxyacyl-CoA dehydrogenase / enoyl-CoA hydratase / 3-hydroxybutyryl-CoA epimerase: fadJ; 3-hydroxyacyl-CoA dehydrogenase: fadB1 (USDA257_c49920).
  Catechol <=> 2-Hydroxymuconate semialdehyde. Catechol + Oxygen <=> 2-Hydroxymuconate semialdehyde (R00816, EC 1.13.11.2). Catalysed by catechol 2,3-dioxygenase: catE (USDA257_c07170).
  2-Hydroxymuconate <=> gamma-Oxalocrotonate (R03966, EC 5.3.2.6). Catalysed by 4-oxalocrotonate tautomerase: USDA257_c20300, USDA257_c42420.
  2-Hydroxy-2,4-pentadienoate <=> 4-Hydroxy-2-oxopentanoate. 2-Hydroxy-2,4-pentadienoate + H2O <=> 4-Hydroxy-2-oxopentanoate (R02601, EC 4.2.1.80). Catalysed by 2-keto-4-pentenoate hydratase: USDA257_c21250.
  4-Methylcatechol <=> 2-Hydroxy-5-methyl-cis,cis-muconic semialdehyde. 4-Methylcatechol + Oxygen <=> 2-Hydroxy-5-methyl-cis,cis-muconic semialdehyde (R05295, EC 1.13.11.2). Catalysed by catechol 2,3-dioxygenase: catE.
  2-Hydroxy-5-methyl-cis,cis-muconate <=> 2-Oxo-5-methyl-cis-muconate (R05389, EC 5.3.2.6). Catalysed by 4-oxalocrotonate tautomerase: USDA257_c20300, USDA257_c42420.
  Oxaloacetate + Acetyl-CoA <=> Citrate. Citrate + CoA <=> Acetyl-CoA + H2O + Oxaloacetate (R00351, EC 2.3.3.1). Catalysed by citrate synthase: USDA257_c15620, gltA (USDA257_c35480).
  Isocitrate <=> Oxalosuccinate. Isocitrate + NADP+ <=> Oxalosuccinate + NADPH + H+ (R01899, EC 1.1.1.42). Catalysed by isocitrate dehydrogenase: icd.
  Oxalosuccinate <=> 2-Oxoglutarate. Oxalosuccinate <=> 2-Oxoglutarate + CO2 (R00268, EC 1.1.1.42). Catalysed by isocitrate dehydrogenase: icd.
  2-Oxoglutarate <=> L-Glutamate. L-Glutamate + NADP+ + H2O <=> 2-Oxoglutarate + Ammonia + NADPH + H+ (R00248, EC 1.4.1.13). Catalysed by glutamate synthase (NADPH) large chain: gltB2 (USDA257_c52820); glutamate synthase (NADPH) small chain: gltB1 (USDA257_c52810).
  5-Oxopentanoate <=> Glutarate. 5-Oxopentanoate + NAD+ + H2O <=> Glutarate + NADH + H+ (R02401, EC 1.2.1.20). Catalysed by succinate-semialdehyde dehydrogenase / glutarate-semialdehyde dehydrogenase: gabD1 (USDA257_c02450), gabD2 (USDA257_c10560), gabD4 (USDA257_c17560), gabD5 (USDA257_c29970), gabD8 (USDA257_c58730).
  Glutarate <=> Glutaryl-CoA. Glutarate + Succinyl-CoA <=> Glutaryl-CoA + Succinate (R13035, EC 2.8.3.-). Catalysed by glutaryl-CoA transferase: yfdE (USDA257_c10490).
  Glutaryl-CoA <=> Crotonoyl-CoA. Glutaryl-CoA + Electron-transferring flavoprotein <=> Crotonoyl-CoA + Reduced electron-transferring flavoprotein + CO2 (R02488, EC 1.3.8.6). Catalysed by glutaryl-CoA dehydrogenase: mmgC3 (USDA257_c10480).
  D-Lysine <=> 6-Amino-2-oxohexanoate (R13034). Catalysed by D-lysine oxidase: dadA2 (USDA257_c03990).
  L-Pipecolate <=> (S)-2,3,4,5-Tetrahydropyridine-2-carboxylate. (S)-2,3,4,5-Tetrahydropyridine-2-carboxylate <=> L-Pipecolate (R08414). Catalysed by L-pipecolate oxidase: ordL5 (USDA257_c45330).
  L-2-Aminoadipate 6-semialdehyde <=> L-2-Aminoadipate (R13037). Catalysed by L-aminoadipate-semialdehyde dehydrogenase: gabD7 (USDA257_c58040).
  2-Oxoadipate <=> (R)-2-Hydroxyglutarate. 2-Oxoadipate + Oxygen <=> (R)-2-Hydroxyglutarate + CO2 (R13011, EC 1.13.11.93). Catalysed by 2-oxoadipate dioxygenase/decarboxylase: ydcJ1 (USDA257_c48250), ydcJ2 (USDA257_c58020).
  trans-Cinnamate <=> cis-3-(3-Carboxyethenyl)-3,5-cyclohexadiene-1,2-diol. trans-Cinnamate + Oxygen + NADH + H+ <=> cis-3-(3-Carboxyethenyl)-3,5-cyclohexadiene-1,2-diol + NAD+ (R06783, EC 1.14.12.19). Catalysed by 3-phenylpropionate/trans-cinnamate dioxygenase ferredoxin reductase component: thcD1 (USDA257_c05050), USDA257_c12530, thcD2 (USDA257_c26480); 3-phenylpropionate/trans-cinnamate dioxygenase ferredoxin component: USDA257_c12540.
  Acetate <=> Acetyl-CoA. ATP + Acetate + CoA <=> AMP + Diphosphate + Acetyl-CoA (R00235, EC 6.2.1.1). Catalysed by acetyl-CoA synthetase: ytcI (USDA257_c50400), acsA2 (USDA257_c58430).
  Formate + Tetrahydrofolate <=> 10-Formyltetrahydrofolate. Tetrahydrofolate + Formate + ATP <=> ADP + Orthophosphate + 10-Formyltetrahydrofolate (R00943, EC 6.3.4.3). Catalysed by formate--tetrahydrofolate ligase: fhs (USDA257_c47220).
  10-Formyltetrahydrofolate <=> 5,10-Methenyltetrahydrofolate. 5,10-Methenyltetrahydrofolate + H2O <=> 10-Formyltetrahydrofolate + H+ (R01655, EC 3.5.4.9). Catalysed by methylenetetrahydrofolate dehydrogenase (NADP+) / methenyltetrahydrofolate cyclohydrolase: folD1 (USDA257_c03420), folD2 (USDA257_c17590).
  5,10-Methenyltetrahydrofolate <=> 5,10-Methylenetetrahydrofolate. 5,10-Methylenetetrahydrofolate + NADP+ <=> 5,10-Methenyltetrahydrofolate + NADPH (R01220, EC 1.5.1.5). Catalysed by methylenetetrahydrofolate dehydrogenase (NADP+) / methenyltetrahydrofolate cyclohydrolase: folD1, folD2.
  5,10-Methylenetetrahydrofolate <=> 5-Methyltetrahydrofolate. 5-Methyltetrahydrofolate + NAD+ <=> 5,10-Methylenetetrahydrofolate + NADH + H+ (R07168, EC 1.5.1.54). Catalysed by methylenetetrahydrofolate reductase (NADH): yitJ (USDA257_c42600), metF (USDA257_c45230).
  5-Aminopentanal <=> 5-Aminopentanoate. 5-Aminopentanal + NAD+ + H2O <=> 5-Aminopentanoate + NADH + H+ (R12215, EC 1.2.1.19). Catalysed by aminobutyraldehyde dehydrogenase: prr (USDA257_c45650).
  Nicotinate <=> 6-Hydroxynicotinate. Nicotinate + H2O + 2 Ferricytochrome <=> 6-Hydroxynicotinate + 2 Ferrocytochrome + 2 H+ (R09473, EC 1.17.2.1). Catalysed by nicotinate dehydrogenase subunit A: iorA2 (USDA257_c51590); nicotinate dehydrogenase subunit B: USDA257_c51600.
  Maleic acid <=> Fumarate (R01087, EC 5.2.1.1). Catalysed by maleate isomerase: USDA257_c31360.
  (2R)-3-Sulfolactate <=> 3-Sulfopyruvate. (2R)-3-Sulfolactate + NAD+ <=> 3-Sulfopyruvate + NADH + H+ (R07136, EC 1.1.1.37). Catalysed by malate dehydrogenase: mdh2.
  D-Galactonate <=> 2-Dehydro-3-deoxy-D-galactonate. D-Galactonate <=> 2-Dehydro-3-deoxy-D-galactonate + H2O (R03033, EC 4.2.1.6). Catalysed by galactonate dehydratase: dgoD2 (USDA257_c25580), dgoD3 (USDA257_c25590).
  Trimethylamine <=> 2-(Methylthio)ethanesulfonate. Trimethylamine + Coenzyme M <=> 2-(Methylthio)ethanesulfonate + Dimethylamine (R09124, EC 2.1.1.250). Catalysed by trimethylamine---corrinoid protein Co-methyltransferase: mttB1 (USDA257_c05310), mttB2 (USDA257_c42530), mttB3 (USDA257_c45720).
  2-Dehydro-3-deoxy-D-gluconate <=> 2-Dehydro-3-deoxy-6-phospho-D-gluconate. ATP + 2-Dehydro-3-deoxy-D-gluconate <=> ADP + 2-Dehydro-3-deoxy-6-phospho-D-gluconate (R01541, EC 2.7.1.45). Catalysed by 2-dehydro-3-deoxygluconokinase: kdgK (USDA257_c47370).
  3-Oxopropanoate <=> Acetyl-CoA. 3-Oxopropanoate + CoA + NAD+ <=> Acetyl-CoA + CO2 + NADH + H+ (R00705, EC 1.2.1.18, 1.2.1.27). Catalysed by malonate-semialdehyde dehydrogenase (acetylating) / methylmalonate-semialdehyde dehydrogenase: mmsA (USDA257_c03770).
  3-Oxopropanoate <=> Acetyl-CoA. 3-Oxopropanoate + CoA + NADP+ <=> Acetyl-CoA + CO2 + NADPH + H+ (R00706, EC 1.2.1.18). Catalysed by malonate-semialdehyde dehydrogenase (acetylating) / methylmalonate-semialdehyde dehydrogenase: mmsA.
  Oxaloacetate <=> Phosphoenolpyruvate. ATP + Oxaloacetate <=> ADP + Phosphoenolpyruvate + CO2 (R00341, EC 4.1.1.49). Catalysed by phosphoenolpyruvate carboxykinase (ATP): pckA (USDA257_c59080).
  3-(Methylthio)propanoyl-CoA <=> 3-(Methylthio)acryloyl-CoA. 3-(Methylthio)propanoyl-CoA + Acceptor <=> 3-(Methylthio)acryloyl-CoA + Reduced acceptor (R11130, EC 1.3.99.41). Catalysed by 3-(methylsulfanyl)propanoyl-CoA dehydrogenase: mmgC1 (USDA257_c01490), mmgC2 (USDA257_c05890).
  Methanol <=> Formaldehyde. Methanol + 2 Ferricytochrome cL <=> Formaldehyde + 2 Ferrocytochrome cL + 2 H+ (R01146, EC 1.1.2.10). Catalysed by lanthanide-dependent methanol dehydrogenase: xoxF1 (USDA257_c30950), xoxF2 (USDA257_c54310).
  Thiosulfate <=> Tetrathionate. 2 Thiosulfate + 2 Ferricytochrome c <=> Tetrathionate + 2 Ferrocytochrome c (R00029, EC 1.8.2.2). Catalysed by thiosulfate dehydrogenase: USDA257_c56660.
  Thiosulfate <=> Sulfate. Thiosulfate + 5 H2O + 8 Ferricytochrome c <=> 2 Sulfate + 8 Ferrocytochrome c + 10 H+ (R10151). Catalysed by sulfur-oxidizing protein SoxY: soxY (USDA257_c56720); sulfur-oxidizing protein SoxZ: soxZ (USDA257_c56710).
  Hydrogen sulfide <=> Sulfur. Hydrogen sulfide + 2 Ferricytochrome c <=> Sulfur + 2 Ferrocytochrome c + 2 H+ (R09499, EC 1.8.2.3). Catalysed by sulfide dehydrogenase [flavocytochrome c] flavoprotein chain: fccB (USDA257_c56690).
  (Z)-But-2-ene-1,2,3-tricarboxylate <=> (2S,3R)-3-Hydroxybutane-1,2,3-tricarboxylate. (2S,3R)-3-Hydroxybutane-1,2,3-tricarboxylate <=> (Z)-But-2-ene-1,2,3-tricarboxylate + H2O (R04425, EC 4.2.1.99). Catalysed by aconitate hydratase A / 2-methylisocitrate dehydratase: acnA1, acnA2.
  Acetaldehyde <=> Acetate. Acetaldehyde + NAD+ + H2O <=> Acetate + NADH + H+ (R00710, EC 1.2.1.3). Catalysed by aldehyde dehydrogenase (NAD+): dhaS1 (USDA257_c10000), USDA257_c20490, dhaS4 (USDA257_c29990), USDA257_c49670.
  Acetaldehyde <=> Acetate. Acetaldehyde + NADP+ + H2O <=> Acetate + NADPH + H+ (R00711, EC 1.2.1.-). Catalysed by aldehyde dehydrogenase: acoD (USDA257_c46810).
  Glycolate <=> Glyoxylate. Glycolate + NADP+ <=> Glyoxylate + NADPH + H+ (R00465, EC 1.1.1.79). Catalysed by glyoxylate/hydroxypyruvate reductase: ghrA1, ghrA2.
  Glycolate <=> Glyoxylate. Glycolate + Oxygen <=> Glyoxylate + Hydrogen peroxide (R00475, EC 1.1.3.15). Catalysed by glycolate dehydrogenase FAD-linked subunit: glcD1 (USDA257_c04900), glcD3 (USDA257_c17760); glycolate dehydrogenase FAD-binding subunit: glcE1 (USDA257_c04910), glcE2 (USDA257_c17750); glycolate dehydrogenase iron-sulfur subunit: glcF1 (USDA257_c04930), glcF2 (USDA257_c17740).
  Glycolate <=> Glyoxylate. Glycolate + Acceptor <=> Glyoxylate + Reduced acceptor (R00476, EC 1.1.99.14). Catalysed by glycolate dehydrogenase FAD-linked subunit: glcD1, glcD3; glycolate dehydrogenase FAD-binding subunit: glcE1, glcE2; glycolate dehydrogenase iron-sulfur subunit: glcF1, glcF2.
  Glycolate <=> Glyoxylate. Glycolate + NAD+ <=> Glyoxylate + NADH + H+ (R00717, EC 1.1.1.26). Catalysed by glyoxylate reductase: gyaR3.
  Fumarate + Acetoacetate <=> 4-Fumarylacetoacetate. Acetoacetate + Fumarate <=> 4-Fumarylacetoacetate + H2O (R01364, EC 3.7.1.2). Catalysed by fumarylacetoacetate (FAA) hydrolase: USDA257_c54120.
  (S)-Malate <=> Glyoxylate. (S)-Malate + CoA <=> Acetyl-CoA + H2O + Glyoxylate (R00472, EC 2.3.3.9). Catalysed by malate synthase: glcB (USDA257_c59250).
  Pyruvate <=> Phosphoenolpyruvate. ATP + Pyruvate <=> ADP + Phosphoenolpyruvate (R00200, EC 2.7.1.40). Catalysed by pyruvate kinase: pyk (USDA257_c52570).
  Pyruvate <=> Acetyl-CoA. Pyruvate + CoA + NAD+ <=> Acetyl-CoA + CO2 + NADH + H+ (R00209, EC 1.2.1.104). Catalysed by pyruvate dehydrogenase E1 component subunit alpha: pdhA1 (USDA257_c19150), pdhA2 (USDA257_c34810); pyruvate dehydrogenase E1 component subunit beta: pdhB (USDA257_c34820); dihydrolipoyl dehydrogenase: lpdA1 (USDA257_c18870), lpd3 (USDA257_c31420), lpdA2 (USDA257_c34860), lpdV (USDA257_c54080), lpd (USDA257_c55720); pyruvate dehydrogenase E2 component (dihydrolipoyllysine-residue acetyltransferase): acoC1 (USDA257_c17940), acoC2 (USDA257_c18040), acoC3 (USDA257_c18140), pdhC1 (USDA257_c18880), pdhC2 (USDA257_c34830).
  Pyruvate + Succinate semialdehyde <=> 2,4-Dihydroxyhept-2-enedioate. Succinate semialdehyde + Pyruvate <=> 2,4-Dihydroxyhept-2-enedioate (R01647, EC 4.1.2.52). Catalysed by 4-hydroxy-2-oxoheptanedioate aldolase: garL (USDA257_c21200), USDA257_c56410, hpcH (USDA257_c58740).
  Succinate semialdehyde <=> Succinate. Succinate semialdehyde + NAD+ + H2O <=> Succinate + NADH + H+ (R00713, EC 1.2.1.16). Catalysed by succinate-semialdehyde dehydrogenase / glutarate-semialdehyde dehydrogenase: gabD1, gabD2, gabD4, gabD5, gabD8.
  Succinate semialdehyde <=> Succinate. Succinate semialdehyde + NADP+ + H2O <=> Succinate + NADPH + H+ (R00714, EC 1.2.1.16, 1.2.1.79). Catalysed by succinate-semialdehyde dehydrogenase / glutarate-semialdehyde dehydrogenase: gabD1, gabD2, gabD4, gabD5, gabD8.
  (S)-3-Hydroxybutanoyl-CoA <=> Acetoacetyl-CoA. (S)-3-Hydroxybutanoyl-CoA + NADP+ <=> Acetoacetyl-CoA + NADPH + H+ (R01976, EC 1.1.1.157). Catalysed by 3-hydroxybutyryl-CoA dehydrogenase: hbdA.
  4-Methylcatechol <=> 3-Methyl-cis,cis-hexadienedioate. 4-Methylcatechol + Oxygen <=> 3-Methyl-cis,cis-hexadienedioate (R05299, EC 1.13.11.1). Catalysed by catechol 1,2-dioxygenase: catA, chqB.
  3-Methyl-cis,cis-hexadienedioate <=> 3-Methylmuconolactone (R09229, EC 5.5.1.1). Catalysed by muconate cycloisomerase: catB.
  Oxaloacetate + Glycine <=> Glyoxylate + L-Aspartate. Glycine + Oxaloacetate <=> Glyoxylate + L-Aspartate (R00373, EC 2.6.1.35). Catalysed by glycine---oxaloacetate transaminase: sgaA1 (USDA257_c17720).
  L-Glutamate <=> L-Glutamine. 2 L-Glutamate + NADP+ <=> L-Glutamine + 2-Oxoglutarate + NADPH + H+ (R00114, EC 1.4.1.13). Catalysed by glutamate synthase (NADPH) large chain: gltB2; glutamate synthase (NADPH) small chain: gltB1.
  L-Glutamate <=> 2-Oxoglutarate. L-Glutamate + NAD+ + H2O <=> 2-Oxoglutarate + Ammonia + NADH + H+ (R00243, EC 1.4.1.2). Catalysed by glutamate dehydrogenase: gdhB (USDA257_c58340).
  2-Oxoglutarate <=> Succinyl-CoA. 2-Oxoglutarate + CoA + NAD+ <=> Succinyl-CoA + CO2 + NADH + H+ (R08549, EC 1.2.1.105). Catalysed by 2-oxoglutarate dehydrogenase E1 component: sucA (USDA257_c55770); dihydrolipoyl dehydrogenase: lpdA1, lpd3, lpdA2, lpdV, lpd; 2-oxoglutarate dehydrogenase E2 component (dihydrolipoamide succinyltransferase): sucB1 (USDA257_c31430), sucB2 (USDA257_c55760).
  4-Aminobutanoate <=> Succinate semialdehyde. 4-Aminobutanoate + 2-Oxoglutarate <=> Succinate semialdehyde + L-Glutamate (R01648, EC 2.6.1.19). Catalysed by 4-aminobutyrate aminotransferase: puuE1 (USDA257_c10570).
  L-Glutamate <=> L-Glutamyl-tRNA(Glu). tRNA(Glu) + L-Glutamate + ATP <=> L-Glutamyl-tRNA(Glu) + Diphosphate + AMP (R05578, EC 6.1.1.17). Catalysed by glutamyl-tRNA synthetase: gltX (USDA257_c53750).
  (S)-4-Amino-5-oxopentanoate <=> 5-Aminolevulinate. 5-Aminolevulinate <=> (S)-4-Amino-5-oxopentanoate (R02272, EC 5.4.3.8). Catalysed by glutamate-1-semialdehyde 2,1-aminomutase: hemL1 (USDA257_c18280), hemL2 (USDA257_c29530).
  5-Aminolevulinate <=> Porphobilinogen. 2 5-Aminolevulinate <=> Porphobilinogen + 2 H2O (R00036, EC 4.2.1.24). Catalysed by porphobilinogen synthase: hemB (USDA257_c09250).
  Porphobilinogen <=> Hydroxymethylbilane. 4 Porphobilinogen + H2O <=> Hydroxymethylbilane + 4 Ammonia (R00084, EC 2.5.1.61). Catalysed by hydroxymethylbilane synthase: hemC (USDA257_c55940).
  Hydroxymethylbilane <=> Uroporphyrinogen III. Hydroxymethylbilane <=> Uroporphyrinogen III + H2O (R03165, EC 4.2.1.75). Catalysed by uroporphyrinogen-III synthase: USDA257_c55950.
  Uroporphyrinogen III <=> Precorrin 2. 2 S-Adenosyl-L-methionine + Uroporphyrinogen III <=> 2 S-Adenosyl-L-homocysteine + Precorrin 2 (R03194, EC 2.1.1.107). Catalysed by uroporphyrin-III C-methyltransferase / precorrin-2 dehydrogenase / sirohydrochlorin ferrochelatase: cysG1 (USDA257_c30790), cysG2 (USDA257_c35050); uroporphyrin-III C-methyltransferase: cobA (USDA257_c42260).
  Precorrin 2 <=> Sirohydrochlorin. Precorrin 2 + NAD+ <=> Sirohydrochlorin + NADH + H+ (R03947, EC 1.3.1.76). Catalysed by uroporphyrin-III C-methyltransferase / precorrin-2 dehydrogenase / sirohydrochlorin ferrochelatase: cysG1, cysG2.
  Isocitrate <=> Glyoxylate. Isocitrate <=> Succinate + Glyoxylate (R00479, EC 4.1.3.1). Catalysed by isocitrate/methylisocitrate lyase: aceA (USDA257_c03640).
  3-Phospho-D-glycerate <=> 3-Phosphonooxypyruvate. 3-Phospho-D-glycerate + NAD+ <=> 3-Phosphonooxypyruvate + NADH + H+ (R01513, EC 1.1.1.95). Catalysed by D-3-phosphoglycerate dehydrogenase / 2-oxoglutarate reductase: serA1 (USDA257_c12960), serA2 (USDA257_c17210), serA4 (USDA257_c51900).
  Glycerone phosphate <=> Methylglyoxal. Glycerone phosphate <=> Methylglyoxal + Orthophosphate (R01016, EC 4.2.3.3). Catalysed by methylglyoxal synthase: mgsA (USDA257_c59850).
  D-Fructose 6-phosphate <=> D-Erythrose 4-phosphate. D-Fructose 6-phosphate + Orthophosphate <=> Acetyl phosphate + D-Erythrose 4-phosphate + H2O (R00761, EC 4.1.2.22). Catalysed by xylulose-5-phosphate/fructose-6-phosphate phosphoketolase: USDA257_c21120, USDA257_c39680.
  D-Fructose 6-phosphate <=> D-Fructose 1,6-bisphosphate. Diphosphate + D-Fructose 6-phosphate <=> Orthophosphate + D-Fructose 1,6-bisphosphate (R00764, EC 2.7.1.90). Catalysed by diphosphate-dependent phosphofructokinase: pfp (USDA257_c45140).
  D-Ribose 5-phosphate <=> 5-Phospho-alpha-D-ribose 1-diphosphate. ATP + D-Ribose 5-phosphate <=> AMP + 5-Phospho-alpha-D-ribose 1-diphosphate (R01049, EC 2.7.6.1). Catalysed by ribose-phosphate pyrophosphokinase: prs (USDA257_c46780).
  D-Lysine <=> 6-Amino-2-oxohexanoate. D-Lysine + 2-Oxo acid <=> 6-Amino-2-oxohexanoate + D-Amino acid (R02851, EC 2.6.1.21). Catalysed by D-alanine transaminase: dat (USDA257_c35000).
  L-Serine <=> O-Acetyl-L-serine. L-Serine + Acetyl-CoA <=> O-Acetyl-L-serine + CoA (R00586, EC 2.3.1.30). Catalysed by serine O-acetyltransferase: cysE (USDA257_c35230).
  Hydrogen sulfide + O-Acetyl-L-serine <=> Acetate + L-Cysteine. O-Acetyl-L-serine + Hydrogen sulfide <=> L-Cysteine + Acetate (R00897, EC 2.5.1.47). Catalysed by cysteine synthase: cbs (USDA257_c37140), cysK (USDA257_c61930).
  L-Serine <=> 5,10-Methylenetetrahydromethanopterin. L-Serine + 5,6,7,8-Tetrahydromethanopterin <=> 5,10-Methylenetetrahydromethanopterin + Glycine + H2O (R09099, EC 2.1.2.1). Catalysed by glycine hydroxymethyltransferase: glyA.
  2-Phospho-D-glycerate <=> 3-Phospho-D-glycerate (R01518, EC 5.4.2.11). Catalysed by 2,3-bisphosphoglycerate-dependent phosphoglycerate mutase: gpmA (USDA257_c59890).
  alpha-D-Glucose 6-phosphate <=> beta-D-Fructose 6-phosphate (R02740, EC 5.3.1.9). Catalysed by glucose-6-phosphate isomerase: pgi.
  Toluate <=> cis-1,2-Dihydroxy-4-methylcyclohexa-3,5-diene-1-carboxylate. Toluate + Oxygen + NADPH + H+ <=> cis-1,2-Dihydroxy-4-methylcyclohexa-3,5-diene-1-carboxylate + NADP+ (R05291, EC 1.14.12.-). Catalysed by benzoate/toluate 1,2-dioxygenase subunit alpha: cbdA; benzoate/toluate 1,2-dioxygenase subunit beta: xylY; benzoate/toluate 1,2-dioxygenase reductase component: benC.
  cis-1,2-Dihydroxy-4-methylcyclohexa-3,5-diene-1-carboxylate <=> 4-Methylcatechol. cis-1,2-Dihydroxy-4-methylcyclohexa-3,5-diene-1-carboxylate + NADP+ <=> 4-Methylcatechol + CO2 + NADPH + H+ (R05293, EC 1.3.1.67). Catalysed by dihydroxycyclohexadiene carboxylate dehydrogenase: benD.
  Homogentisate <=> 4-Maleylacetoacetate. Homogentisate + Oxygen <=> 4-Maleylacetoacetate (R02519, EC 1.13.11.5). Catalysed by homogentisate 1,2-dioxygenase: hmgA (USDA257_c54130).
  4-Maleylacetoacetate <=> 4-Fumarylacetoacetate (R03181, EC 5.2.1.2). Catalysed by maleylacetoacetate isomerase: maiA (USDA257_c54110).
  3-Fumarylpyruvate <=> Fumarate + Pyruvate. 3-Fumarylpyruvate + H2O <=> Fumarate + Pyruvate (R01085, EC 3.7.1.20). Catalysed by fumarylpyruvate hydrolase: USDA257_c41840.
  4-Hydroxybenzoate <=> Phenol. 4-Hydroxybenzoate <=> Phenol + CO2 (R01238, EC 4.1.1.61). Catalysed by flavin prenyltransferase: bsdB (USDA257_c38380).
  3,4-Dihydroxybenzoate <=> 3-Carboxy-cis,cis-muconate. 3,4-Dihydroxybenzoate + Oxygen <=> 3-Carboxy-cis,cis-muconate (R01631, EC 1.13.11.3). Catalysed by protocatechuate 3,4-dioxygenase, beta subunit: pcaH (USDA257_c15890).
  Formate <=> CO2. Formate + NAD+ <=> H+ + CO2 + NADH (R00519, EC 1.17.1.9). Catalysed by formate dehydrogenase: USDA257_c34900; formate dehydrogenase major subunit: yrhE (USDA257_c55360); formate dehydrogenase iron-sulfur subunit: nuoF3 (USDA257_c55380); formate dehydrogenase subunit delta: fdsD (USDA257_c55340); formate dehydrogenase subunit gamma: fdsG (USDA257_c55390).
  4-Hydroxybenzoate <=> 3,4-Dihydroxybenzoate. 4-Hydroxybenzoate + Oxygen + NADPH + H+ <=> 3,4-Dihydroxybenzoate + NADP+ + H2O (R01298, EC 1.14.13.2). Catalysed by p-hydroxybenzoate 3-monooxygenase: pobA (USDA257_c09700).
  Benzoate <=> (1R,6S)-1,6-Dihydroxycyclohexa-2,4-diene-1-carboxylate. Benzoate + NADPH + H+ + Oxygen <=> (1R,6S)-1,6-Dihydroxycyclohexa-2,4-diene-1-carboxylate + NADP+ (R05622, EC 1.14.12.10). Catalysed by benzoate/toluate 1,2-dioxygenase subunit alpha: cbdA; benzoate/toluate 1,2-dioxygenase subunit beta: xylY; benzoate/toluate 1,2-dioxygenase reductase component: benC.
  2,3-Dihydroxytoluene <=> 2-Hydroxy-6-keto-2,4-heptadienoate. 2,3-Dihydroxytoluene + Oxygen <=> 2-Hydroxy-6-keto-2,4-heptadienoate (R04089, EC 1.13.11.2). Catalysed by catechol 2,3-dioxygenase: catE.
  Formaldehyde <=> S-(Hydroxymethyl)glutathione. Glutathione + Formaldehyde <=> S-(Hydroxymethyl)glutathione (R06982, EC 4.4.1.22). Catalysed by S-(hydroxymethyl)glutathione synthase: gfa1 (USDA257_c31100), gfa2 (USDA257_c43530), gfa3 (USDA257_c54270).
  S-(Hydroxymethyl)glutathione <=> S-Formylglutathione. S-(Hydroxymethyl)glutathione + NAD+ <=> S-Formylglutathione + NADH + H+ (R06983, EC 1.1.1.284). Catalysed by S-(hydroxymethyl)glutathione dehydrogenase / alcohol dehydrogenase: adhI1 (USDA257_c26150), adhI2 (USDA257_c30920), adhI3 (USDA257_c54280).
  S-Formylglutathione <=> Formate. S-Formylglutathione + H2O <=> Formate + Glutathione (R00527, EC 3.1.2.12). Catalysed by S-formylglutathione hydrolase: fghA1 (USDA257_c30930), fghA2 (USDA257_c34250).
  D-Gluconic acid <=> 6-Phospho-D-gluconate. ATP + D-Gluconic acid <=> ADP + 6-Phospho-D-gluconate (R01737, EC 2.7.1.12). Catalysed by gluconokinase: idnK (USDA257_c25050).
  2-Dehydro-3-deoxy-D-gluconate <=> (4S)-4,6-Dihydroxy-2,5-dioxohexanoate. 2-Dehydro-3-deoxy-D-gluconate + NAD+ <=> (4S)-4,6-Dihydroxy-2,5-dioxohexanoate + NADH + H+ (R01542, EC 1.1.1.127). Catalysed by 2-dehydro-3-deoxy-D-gluconate 5-dehydrogenase: kduD1 (USDA257_c13140), kduD2 (USDA257_c17080).
  L-Aspartate 4-semialdehyde <=> (2S,4S)-4-Hydroxy-2,3,4,5-tetrahydrodipicolinate. L-Aspartate 4-semialdehyde + Pyruvate <=> (2S,4S)-4-Hydroxy-2,3,4,5-tetrahydrodipicolinate + H2O (R10147, EC 4.3.3.7). Catalysed by 4-hydroxy-tetrahydrodipicolinate synthase: dapA1 (USDA257_c07910), USDA257_c12650, dapA2 (USDA257_c19890), USDA257_c25150, dapAf2 (USDA257_c25490), dapA3 (USDA257_c25850), USDA257_c27830.
  5-Hydroxyectoine <=> (2S,3S)-2-Acetamido-3-hydroxy-4-aminobutyrate. 5-Hydroxyectoine + H2O <=> (2S,3S)-2-Acetamido-3-hydroxy-4-aminobutyrate (R13638, EC 3.5.4.44). Catalysed by ectoine hydrolase: USDA257_c31390.
  (2S,3S)-2-Acetamido-3-hydroxy-4-aminobutyrate <=> 4-Amino-L-allothreonine. (2S,3S)-2-Acetamido-3-hydroxy-4-aminobutyrate + H2O <=> 4-Amino-L-allothreonine + Acetate (R13639, EC 3.5.1.125). Catalysed by N2-acetyl-L-2,4-diaminobutanoate deacetylase: USDA257_c31400.
  2-Oxohept-3-enedioate <=> 2,4-Dihydroxyhept-2-enedioate. 2-Oxohept-3-enedioate + H2O <=> 2,4-Dihydroxyhept-2-enedioate (R04132, EC 4.2.1.-). Catalysed by 2-oxo-hept-3-ene-1,7-dioate hydratase: USDA257_c56400.
  3-Hydroxypimeloyl-CoA <=> 3-Oxopimeloyl-CoA. 3-Hydroxypimeloyl-CoA + NAD+ <=> 3-Oxopimeloyl-CoA + NADH + H+ (R05305, EC 1.1.1.35). Catalysed by 3-hydroxyacyl-CoA dehydrogenase / enoyl-CoA hydratase / 3-hydroxybutyryl-CoA epimerase: fadJ; 3-hydroxyacyl-CoA dehydrogenase: fadB1.
  Xanthine <=> Urate. Xanthine + NAD+ + H2O <=> Urate + NADH + H+ (R02103, EC 1.17.1.4). Catalysed by xanthine dehydrogenase YagR molybdenum-binding subunit: yagR1 (USDA257_c22460), yagR2 (USDA257_c51630); xanthine dehydrogenase YagS FAD-binding subunit: yagS1 (USDA257_c22470), yagS2 (USDA257_c51620); xanthine dehydrogenase small subunit: xdhB (USDA257_c09800), hcrC (USDA257_c47480); xanthine dehydrogenase large subunit: hcrA1 (USDA257_c09810), xdhA (USDA257_c47490); xanthine dehydrogenase YagT iron-sulfur-binding subunit: yagT1 (USDA257_c22480), yagT2 (USDA257_c51610).
  5-Hydroxyisourate <=> 5-Hydroxy-2-oxo-4-ureido-2,5-dihydro-1H-imidazole-5-carboxylate. 5-Hydroxyisourate + H2O <=> 5-Hydroxy-2-oxo-4-ureido-2,5-dihydro-1H-imidazole-5-carboxylate (R06601, EC 3.5.2.17). Catalysed by 5-hydroxyisourate hydrolase: USDA257_c09790, USDA257_c47540.
  (S)-Allantoin <=> Allantoate. (S)-Allantoin + H2O <=> Allantoate (R02425, EC 3.5.2.5). Catalysed by allantoinase: pucL (USDA257_c09780), USDA257_c47570.
  Urea <=> HCO3- + Ammonia. Urea + 2 H2O <=> HCO3- + 2 Ammonia (R13420, EC 3.5.1.5). Catalysed by urease subunit alpha: ureC (USDA257_c49300); urease subunit beta: ureB (USDA257_c49330); urease subunit gamma: ureA (USDA257_c49350).
  Ammonia <=> L-Glutamine. ATP + L-Glutamate + Ammonia <=> ADP + Orthophosphate + L-Glutamine (R00253, EC 6.3.1.2). Catalysed by glutamine synthetase: puuA (USDA257_c03560), gln (USDA257_c15370), glnA1 (USDA257_c36910), glnA2 (USDA257_c45370).
  (S)-Ureidoglycine <=> (S)-Ureidoglycolate. (S)-Ureidoglycine + H2O <=> (S)-Ureidoglycolate + Ammonia (R05554, EC 3.5.3.26). Catalysed by (S)-ureidoglycine aminohydrolase: ylbA (USDA257_c15150).
  (S)-Allantoin <=> (R)(-)-Allantoin (R03925, EC 5.1.99.3). Catalysed by allantoin racemase: hyuE1 (USDA257_c09920), hyuE2 (USDA257_c44630).
  Acrylic acid <=> Propenoyl-CoA. Acetyl-CoA + Acrylic acid <=> Acetate + Propenoyl-CoA (R05509, EC 2.8.3.12). Catalysed by glutaconate CoA-transferase, subunit A: catI (USDA257_c16070); glutaconate CoA-transferase, subunit B: catJ (USDA257_c16080).
  Acrylic acid <=> Acrylamide. Acrylic acid + Ammonia <=> Acrylamide + H2O (R05551, EC 3.5.1.4). Catalysed by amidase: USDA257_c18490.
  Acrylamide <=> Acrylonitrile. Acrylamide <=> Acrylonitrile + H2O (R05379, EC 4.2.1.84). Catalysed by nitrile hydratase subunit alpha: nthA (USDA257_c44280); nitrile hydratase subunit beta: nthB (USDA257_c44270).
  3'-Phosphoadenylyl sulfate <=> Adenylyl sulfate. 3'-Phosphoadenylyl sulfate + H2O <=> Adenylyl sulfate + Orthophosphate (R00508, EC 3.1.3.7). Catalysed by 3'(2'), 5'-bisphosphate nucleotidase: cysQ1 (USDA257_c31910), cysQ2 (USDA257_c49500).
  O-Succinyl-L-homoserine + Hydrogen sulfide <=> L-Homocysteine + Succinate (R01288, EC 2.5.1.48, 2.5.1.-). Catalysed by cystathionine gamma-synthase: metB (USDA257_c48290); O-succinylhomoserine sulfhydrylase: metZ (USDA257_c01360).
